Nitrogen metabolism in Saccharomyces cerevisiae
Subsystem of Saccharomyces cerevisiae_ActSeekN-M-2459.900716071449 (SandraCastilloPriego/CarveFungi), a genome-scale metabolic model of Saccharomyces cerevisiae. It holds 3 reactions and 1 gene.
The model file names no subsystems; reactions are grouped by the subsystem or pathway that their identifiers have in BiGG, VMH, KEGG or MetaCyc, so a group may be only a fragment of its pathway.

1. carbonate hydro-lyase (carbon-dioxide-forming) (4.2.1.1) (UF01964_C)
   carbon dioxide + water ⇌ H+ + hydrogencarbonate  (cytosol)
   Genes: NP_014362.3

2. carbonate hydro-lyase (carbon-dioxide-forming) (4.2.1.1) (UF01964_M)
   carbon dioxide + water ⇌ H+ + hydrogencarbonate  (mitochondrion)

3. carbonate hydro-lyase (carbon-dioxide-forming) (4.2.1.1) (UF01964_N)
   carbon dioxide + water ⇌ H+ + hydrogencarbonate  (nucleus)
   Genes: NP_014362.3